A KEGG organism pathway
Organism: Streptomyces sp. HU2014 (Prokaryotes > Bacteria > Actinomycetota > Streptomyces)
Projected from a reference pathway through KEGG orthologs, so not all of it need apply to this organism.
Only part of this genome's gene assignments is listed here.

## Reactions
  2-Oxo-3-hydroxy-4-phosphobutanoate <=> O-Phospho-4-hydroxy-L-threonine. O-Phospho-4-hydroxy-L-threonine + 2-Oxoglutarate <=> 2-Oxo-3-hydroxy-4-phosphobutanoate + L-Glutamate (R05085, EC 2.6.1.52). Catalysed by phosphoserine aminotransferase: serC (M1P56_30700).
  Pyridoxine phosphate => Pyridoxal phosphate. Pyridoxine phosphate + Oxygen <=> Hydrogen peroxide + Pyridoxal phosphate (R00278, EC 1.4.3.5). Catalysed by pyridoxamine 5'-phosphate oxidase: pdxH (M1P56_30640).
  D-Ribose 5-phosphate + D-Glyceraldehyde 3-phosphate + L-Glutamine => Pyridoxal phosphate. D-Ribose 5-phosphate + D-Glyceraldehyde 3-phosphate + L-Glutamine <=> Pyridoxal phosphate + L-Glutamate + 3 H2O + Orthophosphate (R10089, EC 4.3.3.6). Catalysed by pyridoxal 5'-phosphate synthase pdxS subunit: pdxS (M1P56_09365); pyridoxal 5'-phosphate synthase pdxT subunit: pdxT (M1P56_09370).
  O-Phospho-4-hydroxy-L-threonine => 4-Hydroxy-L-threonine. O-Phospho-4-hydroxy-L-threonine + H2O <=> 4-Hydroxy-L-threonine + Orthophosphate (R05086, EC 4.2.3.1). Catalysed by threonine synthase: thrC (M1P56_27785), thrC (M1P56_30955).
  Pyridoxine <=> Pyridoxal. Pyridoxine + Oxygen <=> Pyridoxal + Hydrogen peroxide (R01711, EC 1.4.3.5). Catalysed by pyridoxamine 5'-phosphate oxidase: pdxH.
  Pyridoxamine phosphate => Pyridoxal phosphate. Pyridoxamine phosphate + H2O + Oxygen <=> Pyridoxal phosphate + Ammonia + Hydrogen peroxide (R00277, EC 1.4.3.5). Catalysed by pyridoxamine 5'-phosphate oxidase: pdxH.
  Pyridoxamine <=> Pyridoxal. Pyridoxamine + H2O + Oxygen <=> Pyridoxal + Ammonia + Hydrogen peroxide (R01710, EC 1.4.3.5). Catalysed by pyridoxamine 5'-phosphate oxidase: pdxH.

Name of this pathway: Vitamin B6 metabolism - Streptomyces sp. HU2014
KEGG pathway sthu00750
Class: Metabolism > Metabolism of cofactors and vitamins

## Modules complete in this genome
  Pyridoxal phosphate biosynthesis, R5P + glyceraldehyde-3P + glutamine => pyridoxal-P (M00916)
